pyrimidine deoxyribonucleosides degradation in an organism or community that the file does not name
Subsystem of bin_084 (David-Lee86/min-com-choc), a genome-scale metabolic model of an organism or community that the file does not name. It holds 3 reactions and 1 gene.

reaction | equation | compartment | EC | gene rule | PMID
Deoxycytidine aminohydrolase | H+ + H2O + 2'-deoxycytidine => 2'-deoxyuridine + ammonium | cytosol | - | - | -
deoxyuridine:orthophosphate 2-deoxy-D-ribosyltransferase | 2'-deoxyuridine + phosphate => 2-deoxy-α-D-ribose 1-phosphate + uracil | cytosol | - | bin_084_contig1_764773_765057_- | -
Thymidine:orthophosphate deoxyribosyltransferase | phosphate + thymidine <=> 2-deoxy-α-D-ribose 1-phosphate + thymine | cytosol | - | bin_084_contig1_764773_765057_- | -